Organism: Bos taurus
Category: Metabolite Pathway / Metabolic
Propagated by homology from SMP0032918

Reactions among these elements:
1. Dihydroxyacetone phosphate + NADH => Glycerol 3-phosphate + NAD; catalysed by Glycerol-3-phosphate dehydrogenase [NAD(+)], cytoplasmic (GPD1)
2. Palmitoleyl-CoA + Glycerol 3-phosphate => Coenzyme A + LysoPA(16:1(9Z)/0:0); catalysed by Glycerol-3-phosphate acyltransferase (GNPAT), glycerol-3-phosphate acyltransferase
3. LysoPA(16:1(9Z)/0:0) + Erucoyl-CoA => Coenzyme A + PA(16:1(9Z)/22:1(13Z)); catalysed by 1-Acyl-sn-glycerol-3-phosphate acyltransferase (AGPAT1)
4. PA(16:1(9Z)/22:1(13Z)) + Water => DG(16:1(9Z)/22:1(13Z)/0:0) + Phosphate; catalysed by Phosphatidate phosphatase
5. DG(16:1(9Z)/22:1(13Z)/0:0) + Dihomo-γ-Linolenoyl-CoA => TG(16:1(9Z)/22:1(13Z)/20:3(8Z,11Z,14Z)) + Coenzyme A; catalysed by Diacylglycerol O-acyltransferase

Proteins:
Glycerol-3-phosphate dehydrogenase [NAD(+)], cytoplasmic (GPD1, Q5EA88)

Metabolites:
Coenzyme A; DG(16:1(9Z)/22:1(13Z)/0:0); Dihomo-γ-Linolenoyl-CoA; Dihydroxyacetone phosphate; Erucoyl-CoA; Glycerol 3-phosphate; Hydrogen Ion; LysoPA(16:1(9Z)/0:0); NAD; NADH; PA(16:1(9Z)/22:1(13Z)); Palmitoleyl-CoA; Phosphate; TG(16:1(9Z)/22:1(13Z)/20:3(8Z,11Z,14Z)); Water

Description:
A triglyceride (TG, triacylglycerol, TAG, or triacylglyceride) is an ester derived from glycerol and three fatty acids. Triglycerides are the main constituents of body fat in humans and other animals, as well as vegetable fat. They are also present in the blood to enable the bidirectional transference of adipose fat and blood glucose from the liver, and are a major component of human skin oils. (Wikipedia) De novo biosynthesis of triglycerides is also known as the phosphatidic acid pathway, and it is mainly associated with the liver and adipose tissue. All membrane-localized enzymes are coloured dark green in the image. First, dihydroxyacetone phosphate (or glycerone phosphate) from glycolysis is used by the cytosolic enzyme glycerol-3-phosphate dehydrogenase [NAD(+)] to synthesize sn-glycerol 3-phosphate. Second, the mitochondrial outer membrane enzyme glycerol-3-phosphate acyltransferase esterifies an acyl-group to the sn-1 position of sn-glycerol 3-phosphate to form 1-acyl-sn-glycerol 3-phosphate (lysophosphatidic acid or LPA). The next three steps are localized to the endoplasmic reticulum membrane. The enzyme 1-acyl-sn-glycerol-3-phosphate acyltransferase converts LPA into phosphatidic acid (1,2-diacyl-sn-glycerol 3-phosphate) by esterifying an acyl-group to the sn-2 position of the glycerol backbone. Next, magnesium-dependent phosphatidate phosphatase catalyzes the conversion of phosphatidic acid into diacylglycerol. Last, the enzyme diacylglycerol O-acyltransferase synthesizes triacylglycerol from diacylglycerol and a fatty acyl-CoA.

References:
PMID 16305752, PMID 16276094, PMID 11860120, PMID 19393038, PMID 11827942, PMID 12077321

Pathway: De Novo Triacylglycerol Biosynthesis TG(16:1(9Z)/22:1(13Z)/20:3(8Z,11Z,14Z)) (SMP0159341)